Pentose phosphate pathway in Limosilactobacillus reuteri
Subsystem of Lreu_I5007 (Lactobacillus_reuteri_MM41A_GEM), a genome-scale metabolic model of Limosilactobacillus reuteri. It holds 8 reactions and 15 genes.
The model file names no subsystems; reactions are grouped by the subsystem or pathway that their identifiers have in BiGG, VMH, KEGG or MetaCyc, so a group may be only a fragment of its pathway.

- D-Glucose 6-phosphate + NADP+ <-> 6-phospho-D-glucono-1,5-lactone + H+ + NADPH in the cytosol. Glucose 6-phosphate dehydrogenase (EC 1.1.1.363, 1.1.1.49), encoded by LRI_RS01355. Rhea 15841, 15842; KEGG R00835; MetaNetX MNXR99907.
- 6-phospho-D-glucono-1,5-lactone + H2O -> 6-Phospho-D-gluconate + H+ in the cytosol. 6-phosphogluconolactonase (EC 3.1.1.31), encoded by LRI_RS06570. Rhea 12556, 12557; KEGG R02035; MetaNetX MNXR102539.
- 6-Phospho-D-gluconate + NADP+ -> CO2 + NADPH + D-Ribulose 5-phosphate in the cytosol. Phosphogluconate dehydrogenase (EC 1.1.1.351, 1.1.1.44), encoded by (LLMG_RS12405_missing or LRI_RS01350) or (LRI_RS01350 or lp_1251_missing). Rhea 10116, 10117; KEGG R01528; MetaNetX MNXR100389.
- D-Ribulose 5-phosphate <-> D-Xylulose 5-phosphate in the cytosol. Ribulose 5-phosphate 3-epimerase (EC 5.1.3.1), encoded by LLMG_RS04875_missing or LRI_RS03980. Rhea 13677, 13678; KEGG R01529; MetaNetX MNXR104083.
- Phosphate + D-Xylulose 5-phosphate <-> Acetyl phosphate + Glyceraldehyde 3-phosphate + H2O in the cytosol. phosphoketolase, encoded by LRI_RS01460 and lp_3551_missing.
- D-Erythrose 4-phosphate + D-Xylulose 5-phosphate <-> D-Fructose 6-phosphate + Glyceraldehyde 3-phosphate in the cytosol. Transketolase (EC 2.2.1.1), encoded by LLMG_RS04440_missing. Rhea 27626, 27627; KEGG R01830; MetaNetX MNXR104869.
- Alpha-D-Ribose 5-phosphate <-> D-Ribulose 5-phosphate in the cytosol. Ribose-5-phosphate isomerase (EC 5.3.1.6), encoded by ((LRI_RS08260 or LLMG_RS04880_missing) or (LRI_RS08260 or b4090_missing)) or (lp_0354_missing or LRI_RS08260). MetaNetX MNXR104084.
- D-Glucose 6-phosphate <-> Beta D glucose 6 phosphate in the cytosol. Glucose 6 phosphate isomerase (EC 5.1.3.15, 5.3.1.9), encoded by LRI_RS07525. MetaNetX MNXR99909.

Genes: LRI_RS01355, LRI_RS07525, LLMG_RS12405_missing, LRI_RS01350, lp_1251_missing, LRI_RS06570, LRI_RS01460, lp_3551_missing, LLMG_RS04875_missing, LRI_RS03980, LRI_RS08260, LLMG_RS04880_missing, b4090_missing, lp_0354_missing, LLMG_RS04440_missing